One subsystem of carveme_model (segrelab/GEM-atcc27126), a genome-scale metabolic model of an organism or community that the file does not name: 12 reactions and 6 genes.
The model file names no subsystems; reactions are grouped by the subsystem or pathway that their identifiers have in BiGG, VMH, KEGG or MetaCyc, so a group may be only a fragment of its pathway.

1. Acetyl-CoA carboxylase, EC 6.4.1.2
   Acetyl-CoA + ATP + Bicarbonate => ADP + H+ + Malonyl CoA + Phosphate  (cytosol)
   Genes: WP_014948567.1 or WP_014949945.1 or WP_014951276.1 or (WP_014948567.1 and WP_014951277.1)

2. Malonyl-CoA-ACP transacylase, EC 2.3.1.-, 2.3.1.0, 2.3.1.39, 2.3.1.85, 2.3.1.86
   Acyl carrier protein + Malonyl CoA <=> CoA + Malonyl-[acyl-carrier protein]  (cytosol)
   Genes: WP_014949213.1

3. Acyl-CoA dehydrogenase (butanoyl-CoA), EC 1.3.3.6, 1.3.8.1, 1.3.8.7, 1.3.99.-, 1.3.99.3
   Butanoyl-CoA + FAD => Crotonoyl-CoA + FADH2  (cytosol)
   Genes: WP_014949675.1

4. Acyl-CoA dehydrogenase (hexanoyl-CoA), EC 1.3.99.3
   FAD + Hexanoyl-CoA (n-C6:0CoA) <=> FADH2 + Trans-Hex-2-enoyl-CoA  (cytosol)
   Genes: WP_014949675.1

5. Acyl-CoA dehydrogenase (octanoyl-CoA), EC 1.3.3.6, 1.3.8.7, 1.3.8.8, 1.3.99.-, 1.3.99.3
   FAD + Octanoyl-CoA (n-C8:0CoA) <=> FADH2 + Trans-Oct-2-enoyl-CoA  (cytosol)
   Genes: WP_014949675.1

6. Acyl-CoA dehydrogenase (decanoyl-CoA), EC 1.3.99.3
   Decanoyl-CoA (n-C10:0CoA) + FAD <=> Trans-Dec-2-enoyl-CoA + FADH2  (cytosol)
   Genes: WP_014949675.1

7. Acyl-CoA dehydrogenase (dodecanoyl-CoA), EC 1.3.3.6, 1.3.8.7, 1.3.8.8, 1.3.99.-, 1.3.99.3
   Dodecanoyl-CoA (n-C12:0CoA) + FAD <=> Trans-Dodec-2-enoyl-CoA + FADH2  (cytosol)
   Genes: WP_014949675.1

8. Acyl-CoA dehydrogenase (tetradecanoyl-CoA), EC 1.3.3.6, 1.3.8.7, 1.3.8.8, 1.3.8.9, 1.3.99.-, 1.3.99.3
   FAD + Tetradecanoyl-CoA (n-C14:0CoA) <=> FADH2 + Trans-Tetradec-2-enoyl-CoA  (cytosol)
   Genes: WP_014949675.1

9. 3-cis-2-trans-enoyl-CoA isomerase, EC 5.3.3.8
   Tetradecenoyl-CoA (n-C14:1CoA) <=> Trans-Tetradec-2-enoyl-CoA  (cytosol)

10. Acyl-CoA dehydrogenase (hexadecanoyl-CoA), EC 1.3.3.6, 1.3.8.7, 1.3.8.8, 1.3.8.9, 1.3.99.-, 1.3.99.3
   FAD + Palmitoyl-CoA (n-C16:0CoA) <=> FADH2 + Trans-Hexadec-2-enoyl-CoA  (cytosol)
   Genes: WP_014949675.1

11. Acyl-CoA dehydrogenase (octadecanoyl-CoA)
   FAD + Stearoyl-CoA (n-C18:0CoA) <=> FADH2 + Trans-Octadec-2-enoyl-CoA  (cytosol)
   Genes: WP_014949675.1

12. 3-cis-2-trans-enoyl-CoA isomerase, EC 5.3.3.8
   Octadecenoyl-CoA (n-C18:1CoA) <=> Trans-Octadec-2-enoyl-CoA  (cytosol)

Subsystem: Membrane Lipid Metabolism